Degradation of aromatic compounds - Chitinibacter mangrovi
KEGG pathway cmav01220
Organism: Chitinibacter mangrovi (Prokaryotes > Bacteria > Betaproteobacteria > Chitinibacter)
Genes are placed on KEGG's reference pathway by orthology. The organism may not use every step.
Only part of this genome's gene assignments is listed here.
Class: Pathway map

Microorganisms are known to be capable of degrading diverse chemical substances including man-made chemicals in the environment that are mostly aromatic compounds. This diagram illustrates combination patterns of reaction modules for biodegradation of aromatic compounds, consisting of three main types of ring dihydroxylation modules, followed by meta- or ortho-cleavage modules, together with an optional preprocessing module for converting methyl group to carboxyl group on the aromatic ring.

## Reactions
* Acetaldehyde => Acetyl-CoA. Acetaldehyde + CoA + NAD+ <=> Acetyl-CoA + NADH + H+ (R00228, EC 1.2.1.10). Catalysed by acetaldehyde dehydrogenase / alcohol dehydrogenase: adhE (ABHF33_16580).
* 1-Hydroxymethylnaphthalene => 1-Naphthaldehyde. 1-Hydroxymethylnaphthalene + NAD+ <=> 1-Naphthaldehyde + NADH + H+ (R06917, EC 1.1.1.1). Catalysed by acetaldehyde dehydrogenase / alcohol dehydrogenase: adhE.
* (2-Naphthyl)methanol => 2-Naphthaldehyde. (2-Naphthyl)methanol + NAD+ <=> 2-Naphthaldehyde + NADH + H+ (R06927, EC 1.1.1.1). Catalysed by acetaldehyde dehydrogenase / alcohol dehydrogenase: adhE.
